A KEGG organism pathway
Organism: Pseudomonas aeruginosa RP73 (Prokaryotes > Bacteria > other Gammaproteobacteria > Pseudomonas)
Genes are placed on KEGG's reference pathway by orthology. The organism may not use every step.

[Reaction sequence 1]
1. Acetyl-[acyl-carrier protein] + Malonyl-[acyl-carrier protein] => Acetoacetyl-[acp]. Acetyl-[acyl-carrier protein] + Malonyl-[acyl-carrier protein] <=> Acetoacetyl-[acp] + CO2 + Acyl-carrier protein (R04355, EC 2.3.1.179, 2.3.1.41). Catalysed by 3-oxoacyl-[acyl-carrier-protein] synthase I: M062_00505, M062_08575; 3-oxoacyl-[acyl-carrier-protein] synthase II: M062_07440, M062_15870.
2. Acetoacetyl-[acp] <=> (3R)-3-Hydroxybutanoyl-[acyl-carrier protein]. (3R)-3-Hydroxybutanoyl-[acyl-carrier protein] + NADP+ <=> Acetoacetyl-[acp] + NADPH + H+ (R04533, EC 1.1.1.100). Catalysed by 3-oxoacyl-[acyl-carrier protein] reductase: M062_21565, M062_07870, fabG (M062_15880), fabG (M062_23130), M062_25230, M062_29085, M062_00915.
3. (3R)-3-Hydroxybutanoyl-[acyl-carrier protein] <=> But-2-enoyl-[acyl-carrier protein]. (3R)-3-Hydroxybutanoyl-[acyl-carrier protein] <=> But-2-enoyl-[acyl-carrier protein] + H2O (R04428, EC 4.2.1.59). Catalysed by 3-hydroxyacyl-[acyl-carrier protein] dehydratase / trans-2-decenoyl-[acyl-carrier protein] isomerase: M062_08580; 3-hydroxyacyl-[acyl-carrier-protein] dehydratase: M062_19285.
4. But-2-enoyl-[acyl-carrier protein] <=> Butyryl-[acp]. Butyryl-[acp] + NAD+ <=> But-2-enoyl-[acyl-carrier protein] + NADH + H+ (R04429, EC 1.3.1.9). Catalysed by enoyl-[acyl-carrier protein] reductase I: M062_09450; enoyl-[acyl-carrier protein] reductase / trans-2-enoyl-CoA reductase (NAD+): M062_15795. Alternatively: Butyryl-[acp] + NADP+ <=> But-2-enoyl-[acyl-carrier protein] + NADPH + H+ (R04430, EC 1.3.1.10). Catalysed by enoyl-[acyl-carrier protein] reductase I: M062_09450.
5. Butyryl-[acp] + Malonyl-[acyl-carrier protein] => 3-Oxohexanoyl-[acp]. Butyryl-[acp] + Malonyl-[acyl-carrier protein] <=> 3-Oxohexanoyl-[acp] + CO2 + Acyl-carrier protein (R04952, EC 2.3.1.179, 2.3.1.41). Catalysed by 3-oxoacyl-[acyl-carrier-protein] synthase I: M062_00505, M062_08575; 3-oxoacyl-[acyl-carrier-protein] synthase II: M062_07440, M062_15870.
6. 3-Oxohexanoyl-[acp] <=> (3R)-3-Hydroxyhexanoyl-[acyl-carrier protein]. (3R)-3-Hydroxyhexanoyl-[acyl-carrier protein] + NADP+ <=> 3-Oxohexanoyl-[acp] + NADPH + H+ (R04953, EC 1.1.1.100). Catalysed by 3-oxoacyl-[acyl-carrier protein] reductase: M062_21565, M062_07870, fabG, M062_25230, M062_29085, M062_00915.
7. (3R)-3-Hydroxyhexanoyl-[acyl-carrier protein] <=> trans-Hex-2-enoyl-[acp]. (3R)-3-Hydroxyhexanoyl-[acyl-carrier protein] <=> trans-Hex-2-enoyl-[acp] + H2O (R04954, EC 4.2.1.59). Catalysed by 3-hydroxyacyl-[acyl-carrier protein] dehydratase / trans-2-decenoyl-[acyl-carrier protein] isomerase: M062_08580; 3-hydroxyacyl-[acyl-carrier-protein] dehydratase: M062_19285.
8. trans-Hex-2-enoyl-[acp] <=> Hexanoyl-[acp]. Hexanoyl-[acp] + NAD+ <=> trans-Hex-2-enoyl-[acp] + NADH + H+ (R04955, EC 1.3.1.9). Catalysed by enoyl-[acyl-carrier protein] reductase I: M062_09450; enoyl-[acyl-carrier protein] reductase / trans-2-enoyl-CoA reductase (NAD+): M062_15795. Alternatively: Hexanoyl-[acp] + NADP+ <=> trans-Hex-2-enoyl-[acp] + NADPH + H+ (R04956, EC 1.3.1.10). Catalysed by enoyl-[acyl-carrier protein] reductase I: M062_09450.
9. Hexanoyl-[acp] + Malonyl-[acyl-carrier protein] => 3-Oxooctanoyl-[acp]. Hexanoyl-[acp] + Malonyl-[acyl-carrier protein] <=> 3-Oxooctanoyl-[acp] + CO2 + Acyl-carrier protein (R04957, EC 2.3.1.179, 2.3.1.41). Catalysed by 3-oxoacyl-[acyl-carrier-protein] synthase I: M062_00505, M062_08575; 3-oxoacyl-[acyl-carrier-protein] synthase II: M062_07440, M062_15870.
10. 3-Oxooctanoyl-[acp] <=> (3R)-3-Hydroxyoctanoyl-[acyl-carrier protein]. (3R)-3-Hydroxyoctanoyl-[acyl-carrier protein] + NADP+ <=> 3-Oxooctanoyl-[acp] + NADPH + H+ (R04536, EC 1.1.1.100). Catalysed by 3-oxoacyl-[acyl-carrier protein] reductase: M062_21565, M062_07870, fabG, M062_25230, M062_29085, M062_00915.
11. (3R)-3-Hydroxyoctanoyl-[acyl-carrier protein] <=> trans-Oct-2-enoyl-[acp]. (3R)-3-Hydroxyoctanoyl-[acyl-carrier protein] <=> trans-Oct-2-enoyl-[acp] + H2O (R04537, EC 4.2.1.59). Catalysed by 3-hydroxyacyl-[acyl-carrier protein] dehydratase / trans-2-decenoyl-[acyl-carrier protein] isomerase: M062_08580; 3-hydroxyacyl-[acyl-carrier-protein] dehydratase: M062_19285.
12. trans-Oct-2-enoyl-[acp] <=> Octanoyl-[acp]. Octanoyl-[acp] + NAD+ <=> trans-Oct-2-enoyl-[acp] + NADH + H+ (R04958, EC 1.3.1.9). Catalysed by enoyl-[acyl-carrier protein] reductase I: M062_09450; enoyl-[acyl-carrier protein] reductase / trans-2-enoyl-CoA reductase (NAD+): M062_15795. Alternatively: Octanoyl-[acp] + NADP+ <=> trans-Oct-2-enoyl-[acp] + NADPH + H+ (R04959, EC 1.3.1.10). Catalysed by enoyl-[acyl-carrier protein] reductase I: M062_09450.
13. Octanoyl-[acp] + Malonyl-[acyl-carrier protein] => 3-Oxodecanoyl-[acp]. Octanoyl-[acp] + Malonyl-[acyl-carrier protein] <=> 3-Oxodecanoyl-[acp] + CO2 + Acyl-carrier protein (R04960, EC 2.3.1.179, 2.3.1.41). Catalysed by 3-oxoacyl-[acyl-carrier-protein] synthase I: M062_00505, M062_08575; 3-oxoacyl-[acyl-carrier-protein] synthase II: M062_07440, M062_15870.
14. 3-Oxodecanoyl-[acp] <=> (3R)-3-Hydroxydecanoyl-[acyl-carrier protein]. (3R)-3-Hydroxydecanoyl-[acyl-carrier protein] + NADP+ <=> 3-Oxodecanoyl-[acp] + NADPH (R04534, EC 1.1.1.100). Catalysed by 3-oxoacyl-[acyl-carrier protein] reductase: M062_21565, M062_07870, fabG, M062_25230, M062_29085, M062_00915.
15. (3R)-3-Hydroxydecanoyl-[acyl-carrier protein] <=> trans-Dec-2-enoyl-[acp]. (3R)-3-Hydroxydecanoyl-[acyl-carrier protein] <=> trans-Dec-2-enoyl-[acp] + H2O (R04535, EC 4.2.1.59). Catalysed by 3-hydroxyacyl-[acyl-carrier protein] dehydratase / trans-2-decenoyl-[acyl-carrier protein] isomerase: M062_08580; 3-hydroxyacyl-[acyl-carrier-protein] dehydratase: M062_19285.
16. trans-Dec-2-enoyl-[acp] <=> Decanoyl-[acp]. Decanoyl-[acp] + NAD+ <=> trans-Dec-2-enoyl-[acp] + NADH + H+ (R04961, EC 1.3.1.9). Catalysed by enoyl-[acyl-carrier protein] reductase I: M062_09450; enoyl-[acyl-carrier protein] reductase / trans-2-enoyl-CoA reductase (NAD+): M062_15795. Alternatively: Decanoyl-[acp] + NADP+ <=> trans-Dec-2-enoyl-[acp] + NADPH + H+ (R04962, EC 1.3.1.10). Catalysed by enoyl-[acyl-carrier protein] reductase I: M062_09450.
17. Decanoyl-[acp] + Malonyl-[acyl-carrier protein] => 3-Oxododecanoyl-[acp]. Decanoyl-[acp] + Malonyl-[acyl-carrier protein] <=> 3-Oxododecanoyl-[acp] + CO2 + Acyl-carrier protein (R04963, EC 2.3.1.179, 2.3.1.41). Catalysed by 3-oxoacyl-[acyl-carrier-protein] synthase I: M062_00505, M062_08575; 3-oxoacyl-[acyl-carrier-protein] synthase II: M062_07440, M062_15870.
18. 3-Oxododecanoyl-[acp] <=> (3R)-3-Hydroxydodecanoyl-[acyl-carrier protein]. (3R)-3-Hydroxydodecanoyl-[acyl-carrier protein] + NADP+ <=> 3-Oxododecanoyl-[acp] + NADPH + H+ (R04964, EC 1.1.1.100). Catalysed by 3-oxoacyl-[acyl-carrier protein] reductase: M062_21565, M062_07870, fabG, M062_25230, M062_29085, M062_00915.
19. (3R)-3-Hydroxydodecanoyl-[acyl-carrier protein] <=> trans-Dodec-2-enoyl-[acp]. (3R)-3-Hydroxydodecanoyl-[acyl-carrier protein] <=> trans-Dodec-2-enoyl-[acp] + H2O (R04965, EC 4.2.1.59). Catalysed by 3-hydroxyacyl-[acyl-carrier protein] dehydratase / trans-2-decenoyl-[acyl-carrier protein] isomerase: M062_08580; 3-hydroxyacyl-[acyl-carrier-protein] dehydratase: M062_19285.
20. trans-Dodec-2-enoyl-[acp] <=> Dodecanoyl-[acyl-carrier protein]. Dodecanoyl-[acyl-carrier protein] + NAD+ <=> trans-Dodec-2-enoyl-[acp] + NADH + H+ (R04724, EC 1.3.1.9). Catalysed by enoyl-[acyl-carrier protein] reductase I: M062_09450; enoyl-[acyl-carrier protein] reductase / trans-2-enoyl-CoA reductase (NAD+): M062_15795. Alternatively: Dodecanoyl-[acyl-carrier protein] + NADP+ <=> trans-Dodec-2-enoyl-[acp] + NADPH + H+ (R04725, EC 1.3.1.10). Catalysed by enoyl-[acyl-carrier protein] reductase I: M062_09450.
21. Dodecanoyl-[acyl-carrier protein] + Malonyl-[acyl-carrier protein] => 3-Oxotetradecanoyl-[acp]. Dodecanoyl-[acyl-carrier protein] + Malonyl-[acyl-carrier protein] <=> 3-Oxotetradecanoyl-[acp] + CO2 + Acyl-carrier protein (R04726, EC 2.3.1.179, 2.3.1.41). Catalysed by 3-oxoacyl-[acyl-carrier-protein] synthase I: M062_00505, M062_08575; 3-oxoacyl-[acyl-carrier-protein] synthase II: M062_07440, M062_15870.
22. 3-Oxotetradecanoyl-[acp] <=> (3R)-3-Hydroxytetradecanoyl-[acyl-carrier protein]. (3R)-3-Hydroxytetradecanoyl-[acyl-carrier protein] + NADP+ <=> 3-Oxotetradecanoyl-[acp] + NADPH + H+ (R04566, EC 1.1.1.100). Catalysed by 3-oxoacyl-[acyl-carrier protein] reductase: M062_21565, M062_07870, fabG, M062_25230, M062_29085, M062_00915.
23. (3R)-3-Hydroxytetradecanoyl-[acyl-carrier protein] <=> trans-Tetradec-2-enoyl-[acp]. (3R)-3-Hydroxytetradecanoyl-[acyl-carrier protein] <=> trans-Tetradec-2-enoyl-[acp] + H2O (R04568, EC 4.2.1.59). Catalysed by 3-hydroxyacyl-[acyl-carrier protein] dehydratase / trans-2-decenoyl-[acyl-carrier protein] isomerase: M062_08580; 3-hydroxyacyl-[acyl-carrier-protein] dehydratase: M062_19285.
24. trans-Tetradec-2-enoyl-[acp] <=> Tetradecanoyl-[acp]. Tetradecanoyl-[acp] + NAD+ <=> trans-Tetradec-2-enoyl-[acp] + NADH + H+ (R04966, EC 1.3.1.9). Catalysed by enoyl-[acyl-carrier protein] reductase I: M062_09450; enoyl-[acyl-carrier protein] reductase / trans-2-enoyl-CoA reductase (NAD+): M062_15795. Alternatively: Tetradecanoyl-[acp] + NADP+ <=> trans-Tetradec-2-enoyl-[acp] + NADPH + H+ (R04967, EC 1.3.1.10). Catalysed by enoyl-[acyl-carrier protein] reductase I: M062_09450.
25. Tetradecanoyl-[acp] + Malonyl-[acyl-carrier protein] => 3-Oxohexadecanoyl-[acp]. Tetradecanoyl-[acp] + Malonyl-[acyl-carrier protein] <=> 3-Oxohexadecanoyl-[acp] + CO2 + Acyl-carrier protein (R04968, EC 2.3.1.179, 2.3.1.41). Catalysed by 3-oxoacyl-[acyl-carrier-protein] synthase I: M062_00505, M062_08575; 3-oxoacyl-[acyl-carrier-protein] synthase II: M062_07440, M062_15870.
26. 3-Oxohexadecanoyl-[acp] <=> (3R)-3-Hydroxypalmitoyl-[acyl-carrier protein]. (3R)-3-Hydroxypalmitoyl-[acyl-carrier protein] + NADP+ <=> 3-Oxohexadecanoyl-[acp] + NADPH + H+ (R04543, EC 1.1.1.100). Catalysed by 3-oxoacyl-[acyl-carrier protein] reductase: M062_21565, M062_07870, fabG, M062_25230, M062_29085, M062_00915.
27. (3R)-3-Hydroxypalmitoyl-[acyl-carrier protein] <=> trans-Hexadec-2-enoyl-[acp]. (3R)-3-Hydroxypalmitoyl-[acyl-carrier protein] <=> trans-Hexadec-2-enoyl-[acp] + H2O (R04544, EC 4.2.1.59). Catalysed by 3-hydroxyacyl-[acyl-carrier protein] dehydratase / trans-2-decenoyl-[acyl-carrier protein] isomerase: M062_08580; 3-hydroxyacyl-[acyl-carrier-protein] dehydratase: M062_19285.
28. trans-Hexadec-2-enoyl-[acp] <=> Hexadecanoyl-[acp]. Hexadecanoyl-[acp] + NAD+ <=> trans-Hexadec-2-enoyl-[acp] + NADH + H+ (R04969, EC 1.3.1.9). Catalysed by enoyl-[acyl-carrier protein] reductase I: M062_09450; enoyl-[acyl-carrier protein] reductase / trans-2-enoyl-CoA reductase (NAD+): M062_15795. Alternatively: Hexadecanoyl-[acp] + NADP+ <=> trans-Hexadec-2-enoyl-[acp] + NADPH + H+ (R04970, EC 1.3.1.10). Catalysed by enoyl-[acyl-carrier protein] reductase I: M062_09450.

[Reaction sequence 2 (genes listed for only part of it)]
1. Acetyl-CoA <=> Malonyl-CoA. ATP + Acetyl-CoA + HCO3- <=> ADP + Orthophosphate + Malonyl-CoA (R00742, EC 6.4.1.2). Catalysed by acetyl-CoA carboxylase, biotin carboxylase subunit: M062_02475, M062_25585; acetyl-CoA carboxylase carboxyl transferase subunit alpha: M062_19255; acetyl-CoA carboxylase carboxyl transferase subunit beta: M062_16635; acetyl-CoA carboxylase biotin carboxyl carrier protein: M062_25580, M062_02470.
2. Malonyl-CoA => Malonyl-[acyl-carrier protein]. Malonyl-CoA + Acyl-carrier protein <=> CoA + Malonyl-[acyl-carrier protein] (R01626, EC 2.3.1.39). Catalysed by [acyl-carrier-protein] S-malonyltransferase: M062_15885.
3. From the substrate of step 1: Acetyl-CoA => Acetyl-[acyl-carrier protein]. Reaction R01624. No gene is listed for this step.
4. Acetyl-[acyl-carrier protein] + Malonyl-[acyl-carrier protein] => Acetoacetyl-[acp]. Reaction R04355 (M062_00505, M062_08575, M062_07440, M062_15870), as in step 1 of reaction sequence 1.
  Alternative to steps 3-4: Acetyl-CoA + Malonyl-[acyl-carrier protein] => Acetoacetyl-[acp]. Acetyl-CoA + Malonyl-[acyl-carrier protein] <=> Acetoacetyl-[acp] + CoA + CO2 (R10707, EC 2.3.1.180). Catalysed by 3-oxoacyl-[acyl-carrier-protein] synthase III: M062_17805, M062_05920; acetoacetyl-[acyl-carrier protein] synthase: M062_27285.

[Further reactions]
  Hexadecanoic acid => Palmitoyl-CoA. ATP + Hexadecanoic acid + CoA <=> AMP + Palmitoyl-CoA + Diphosphate (R01280, EC 6.2.1.3). Catalysed by long-chain-fatty-acid---CoA ligase: M062_17620, M062_17625, M062_08615.
  Acyl-[acyl-carrier protein] + Malonyl-[acyl-carrier protein] => 3-Oxoacyl-[acyl-carrier protein]. Acyl-[acyl-carrier protein] + Malonyl-[acyl-carrier protein] <=> 3-Oxoacyl-[acyl-carrier protein] + CO2 + Acyl-carrier protein (R02768, EC 2.3.1.179, 2.3.1.41). Catalysed by 3-oxoacyl-[acyl-carrier-protein] synthase I: M062_00505, M062_08575; 3-oxoacyl-[acyl-carrier-protein] synthase II: M062_07440, M062_15870.
  3-Oxoacyl-[acyl-carrier protein] <=> (3R)-3-Hydroxyacyl-[acyl-carrier protein]. (3R)-3-Hydroxyacyl-[acyl-carrier protein] + NADP+ <=> 3-Oxoacyl-[acyl-carrier protein] + NADPH + H+ (R02767, EC 1.1.1.100). Catalysed by 3-oxoacyl-[acyl-carrier protein] reductase: M062_21565, M062_07870, fabG, M062_25230, M062_29085, M062_00915.
  (3R)-3-Hydroxyacyl-[acyl-carrier protein] <=> trans-2,3-Dehydroacyl-[acyl-carrier protein]. (3R)-3-Hydroxyacyl-[acyl-carrier protein] <=> trans-2,3-Dehydroacyl-[acyl-carrier protein] + H2O (R10208, EC 4.2.1.59). Catalysed by 3-hydroxyacyl-[acyl-carrier protein] dehydratase / trans-2-decenoyl-[acyl-carrier protein] isomerase: M062_08580; 3-hydroxyacyl-[acyl-carrier-protein] dehydratase: M062_19285.
  trans-2,3-Dehydroacyl-[acyl-carrier protein] <=> Acyl-[acyl-carrier protein]. Acyl-[acyl-carrier protein] + NAD+ <=> trans-2,3-Dehydroacyl-[acyl-carrier protein] + NADH + H+ (R01403, EC 1.3.1.9). Catalysed by enoyl-[acyl-carrier protein] reductase I: M062_09450; enoyl-[acyl-carrier protein] reductase / trans-2-enoyl-CoA reductase (NAD+): M062_15795.
  trans-2,3-Dehydroacyl-[acyl-carrier protein] <=> Acyl-[acyl-carrier protein]. Acyl-[acyl-carrier protein] + NADP+ <=> trans-2,3-Dehydroacyl-[acyl-carrier protein] + NADPH + H+ (R01404, EC 1.3.1.10). Catalysed by enoyl-[acyl-carrier protein] reductase I: M062_09450.
  Hexadecanoyl-[acp] + Malonyl-[acyl-carrier protein] => 3-Oxostearoyl-[acp]. Hexadecanoyl-[acp] + Malonyl-[acyl-carrier protein] <=> 3-Oxostearoyl-[acp] + Acyl-carrier protein + CO2 (R07762, EC 2.3.1.179, 2.3.1.41). Catalysed by 3-oxoacyl-[acyl-carrier-protein] synthase I: M062_00505, M062_08575; 3-oxoacyl-[acyl-carrier-protein] synthase II: M062_07440, M062_15870.
  3-Oxostearoyl-[acp] <=> (3R)-3-Hydroxyoctadecanoyl-[acyl-carrier protein]. 3-Oxostearoyl-[acp] + NADPH + H+ <=> (3R)-3-Hydroxyoctadecanoyl-[acyl-carrier protein] + NADP+ (R07763, EC 1.1.1.100). Catalysed by 3-oxoacyl-[acyl-carrier protein] reductase: M062_21565, M062_07870, fabG, M062_25230, M062_29085, M062_00915.
  (3R)-3-Hydroxyoctadecanoyl-[acyl-carrier protein] <=> (2E)-Octadecenoyl-[acp]. (3R)-3-Hydroxyoctadecanoyl-[acyl-carrier protein] <=> (2E)-Octadecenoyl-[acp] + H2O (R07764, EC 2.3.1.-, 4.2.1.-). Catalysed by 3-hydroxyacyl-[acyl-carrier-protein] dehydratase: M062_19285.
  (2E)-Octadecenoyl-[acp] <=> Octadecanoyl-[acyl-carrier protein]. (2E)-Octadecenoyl-[acp] + NADH + H+ <=> Octadecanoyl-[acyl-carrier protein] + NAD+ (R07765, EC 1.3.1.9). Catalysed by enoyl-[acyl-carrier protein] reductase I: M062_09450.
  trans-Dec-2-enoyl-[acp] <=> cis-Dec-3-enoyl-[acp] (R07639, EC 5.3.3.14). Catalysed by 3-hydroxyacyl-[acyl-carrier protein] dehydratase / trans-2-decenoyl-[acyl-carrier protein] isomerase: M062_08580.
  Long-chain fatty acid => Long-chain acyl-CoA. ATP + Long-chain fatty acid + CoA <=> AMP + Diphosphate + Long-chain acyl-CoA (R00390, EC 6.2.1.3). Catalysed by long-chain-fatty-acid---CoA ligase: M062_17620, M062_17625, M062_08615.

[Other genes on the map]
  M062_17810: acyl carrier protein [K02078]
  acpP (M062_15875): acyl carrier protein [K02078]
  M062_09775: acyl carrier protein [K02078]

This pathway is Fatty acid biosynthesis - Pseudomonas aeruginosa RP73.
KEGG pathway prp00061
Class: Metabolism > Lipid metabolism

[Modules complete in this genome]
  beta-Oxidation, acyl-CoA synthesis (M00086)
  Fatty acid biosynthesis, initiation (M00082)
  Fatty acid biosynthesis, elongation (M00083)
